# Fructose and mannose metabolism - Rhodococcus sp. JS3073
KEGG pathway rhjs00051
Organism: Rhodococcus sp. JS3073 (Prokaryotes > Bacteria > Actinomycetota > Rhodococcus)
Projected from a reference pathway through KEGG orthologs, so not all of it need apply to this organism.
Class: Metabolism > Carbohydrate metabolism

GDP-Man biosynthesis, Fru-6P => GDP-Man (module M01000, complete in this genome):
(1) D-Fructose 6-phosphate <=> D-Mannose 6-phosphate. D-Mannose 6-phosphate <=> D-Fructose 6-phosphate (R00772, EC 5.3.1.8). Catalysed by mannose-6-phosphate isomerase: manA (OYT95_04915), manA (OYT95_09505).
(2) D-Mannose 6-phosphate <=> D-Mannose 1-phosphate (R01818, EC 5.4.2.8). Catalysed by phosphomannomutase: OYT95_04925, OYT95_05225.
(3) D-Mannose 1-phosphate => GDP-mannose. GTP + D-Mannose 1-phosphate <=> Diphosphate + GDP-mannose (R00885, EC 2.7.7.13). Catalysed by mannose-1-phosphate guanylyltransferase: OYT95_04960, OYT95_09510.

GDP-L-Fuc biosynthesis, GDP-Man => GDP-L-Fuc (module M01016, complete in this genome):
(1) GDP-mannose => GDP-4-dehydro-6-deoxy-D-mannose. GDP-mannose <=> GDP-4-dehydro-6-deoxy-D-mannose + H2O (R00888, EC 4.2.1.47). Catalysed by GDPmannose 4,6-dehydratase: gmd (OYT95_09470).
(2) GDP-4-dehydro-6-deoxy-D-mannose => GDP-L-fucose. GDP-L-fucose + NADP+ <=> GDP-4-dehydro-6-deoxy-D-mannose + NADPH + H+ (R05692, EC 1.1.1.271). Catalysed by GDP-L-fucose synthase: OYT95_09465.

Further reactions:
* D-Fructose => D-Fructose 6-phosphate. ATP + D-Fructose <=> ADP + D-Fructose 6-phosphate (R00760, EC 2.7.1.4). Catalysed by fructokinase: OYT95_24595.
* D-Fructose 6-phosphate => D-Fructose 1,6-bisphosphate. ATP + D-Fructose 6-phosphate <=> ADP + D-Fructose 1,6-bisphosphate (R00756, EC 2.7.1.11). Catalysed by ATP-dependent phosphofructokinase / diphosphate-dependent phosphofructokinase: OYT95_04095.
* D-Fructose 1,6-bisphosphate => D-Fructose 6-phosphate. D-Fructose 1,6-bisphosphate + H2O <=> D-Fructose 6-phosphate + Orthophosphate (R00762, EC 3.1.3.11). Catalysed by fructose-1,6-bisphosphatase II: glpX (OYT95_07320), glpX (OYT95_40055).
* D-Fructose 6-phosphate <=> D-Fructose 1,6-bisphosphate. Diphosphate + D-Fructose 6-phosphate <=> Orthophosphate + D-Fructose 1,6-bisphosphate (R00764, EC 2.7.1.90). Catalysed by ATP-dependent phosphofructokinase / diphosphate-dependent phosphofructokinase: OYT95_04095.
* D-Fructose 1,6-bisphosphate <=> D-Glyceraldehyde 3-phosphate. D-Fructose 1,6-bisphosphate <=> Glycerone phosphate + D-Glyceraldehyde 3-phosphate (R01068, EC 4.1.2.13). Catalysed by fructose-bisphosphate aldolase, class II: fbaA (OYT95_09005); fructose-bisphosphate aldolase / 2-amino-3,7-dideoxy-D-threo-hept-6-ulosonate synthase: OYT95_41725.
* D-Glyceraldehyde 3-phosphate <=> Glycerone phosphate (R01015, EC 5.3.1.1). Catalysed by triosephosphate isomerase (TIM): tpiA (OYT95_00295).
* D-Fructose 1-phosphate <=> Glycerone phosphate + D-Glyceraldehyde (R02568, EC 4.1.2.13). Catalysed by fructose-bisphosphate aldolase, class II: fbaA; fructose-bisphosphate aldolase / 2-amino-3,7-dideoxy-D-threo-hept-6-ulosonate synthase: OYT95_41725.
* D-Fructose 1-phosphate => D-Fructose 1,6-bisphosphate. ATP + D-Fructose 1-phosphate <=> ADP + D-Fructose 1,6-bisphosphate (R13203, EC 2.7.1.56). Catalysed by 1-phosphofructokinase: pfkB (OYT95_02915).
* D-Fructose => D-Fructose 1-phosphate. Protein N(pi)-phospho-L-histidine + D-Fructose <=> Protein histidine + D-Fructose 1-phosphate (R03232, EC 2.7.1.202). Catalysed by fructose PTS system EIIBC or EIIC component: OYT95_02920.
* L-Rhamnose <=> L-Rhamnulose (R02437, EC 5.3.1.14). Catalysed by L-rhamnose isomerase / sugar isomerase: rhaI (OYT95_16665).
* L-Rhamnulose => L-Rhamnulose 1-phosphate. ATP + L-Rhamnulose <=> ADP + L-Rhamnulose 1-phosphate (R03014, EC 2.7.1.5). Catalysed by rhamnulokinase: OYT95_16650.
* 2-Dehydro-3-deoxy-L-rhamnonate => 2,4-Diketo-3-deoxy-L-fuconate. 2-Dehydro-3-deoxy-L-rhamnonate + NAD+ <=> 2,4-Diketo-3-deoxy-L-fuconate + NADH + H+ (R11339, EC 1.1.1.401). Catalysed by 2-dehydro-3-deoxy-L-rhamnonate dehydrogenase (NAD+): OYT95_29430.
* D-Sorbitol <=> D-Fructose. D-Sorbitol + NAD+ <=> D-Fructose + NADH + H+ (R00875, EC 1.1.1.14). Catalysed by L-iditol 2-dehydrogenase: OYT95_09980, OYT95_24605.
* D-Allose 6-phosphate <=> D-Allulose 6-phosphate (R09030, EC 5.3.1.6). Catalysed by ribose 5-phosphate isomerase B: OYT95_31880.
* L-Fucose => L-Fucono-1,5-lactone. L-Fucose + NAD+ <=> L-Fucono-1,5-lactone + NADH + H+ (R08926, EC 1.1.1.122). Catalysed by D-threo-aldose 1-dehydrogenase: OYT95_26615, OYT95_36060.
* L-Fuconate => 2-Dehydro-3-deoxy-L-fuconate. L-Fuconate <=> 2-Dehydro-3-deoxy-L-fuconate + H2O (R03688, EC 4.2.1.68). Catalysed by L-fuconate dehydratase: OYT95_24240.
* Mannitol <=> D-Fructose. Mannitol + NAD+ <=> D-Fructose + NADH + H+ (R00868, EC 1.1.1.67). Catalysed by mannitol 2-dehydrogenase: OYT95_24600.

Compounds on the reference map, across all species:
D-Fructose 6-phosphate; D-Fructose; GDP-mannose; Glycerone phosphate; D-Glyceraldehyde 3-phosphate; D-Mannose; (S)-Lactate; L-Sorbose; alpha-D-Glucose; D-Mannose 6-phosphate; GDP-L-fucose; D-Fructose 1,6-bisphosphate; Mannitol; (S)-Lactaldehyde; Mannan; L-Rhamnose; D-Glyceraldehyde; D-Mannose 1-phosphate; D-Mannitol 1-phosphate; beta-D-Fructose 2,6-bisphosphate; D-Sorbitol; L-Rhamnulose; GDP-D-mannuronate; L-Fucose; D-Fructose 1-phosphate; Sorbitol 6-phosphate; L-Fuculose 1-phosphate; L-Rhamnulose 1-phosphate; GDP-4-dehydro-6-deoxy-D-mannose; Fructan; D-Allose; L-Fuconate; L-Fuculose; (Alginate)n; L-Rhamnonate; L-Rhamnofuranose; 1,4-beta-D-Mannan; Sorbose 1-phosphate; D-Allose 6-phosphate; GDP-6-deoxy-D-talose; L-Fucose 1-phosphate; L-Rhamnono-1,4-lactone; GDP-6-deoxy-D-mannose; beta-D-Fructose 2-phosphate; 2-Dehydro-3-deoxy-L-fuconate; 2-Dehydro-3-deoxy-L-rhamnonate; (beta-D-Mannuronate)n; Oligouronide with 4-deoxy-alpha-L-erythro-hex-4-enopyranuronosyl group; ADP-mannose; 2-(alpha-D-Mannosyl)-3-phosphoglycerate; 2-O-(alpha-D-Mannosyl)-D-glycerate; L-Fucono-1,5-lactone; D-Allulose 6-phosphate; 2,4-Diketo-3-deoxy-L-fuconate; beta-L-Fucopyranose

Modules complete in this genome:
* GDP-L-Fuc biosynthesis, GDP-Man => GDP-L-Fuc (M01016)
* GDP-Man biosynthesis, Fru-6P => GDP-Man (M01000)

Related pathways:
* Glycolysis / Gluconeogenesis; Galactose metabolism; Ascorbate and aldarate metabolism; Amino sugar and nucleotide sugar metabolism; Pyruvate metabolism
